One subsystem of 1262837.0 (lanl/friendlyNets), a genome-scale metabolic model of Clostridium sp. CAG:762: 3 reactions.
The model file names no subsystems; reactions are grouped by the subsystem or pathway that their identifiers have in BiGG, VMH, KEGG or MetaCyc, so a group may be only a fragment of its pathway.

- 1-4-Dihydroxy-2-naphthoate + Farnesylfarnesylgeraniol -> 2-Demethylmenaquinol 8 + CO2 + PPi in the cytosol. 1,4-dihydroxy-2-naphthoate octaprenyltransferase (EC 2.5.1.74), no gene assigned.
- S-Adenosyl-L-methionine + 2-Demethylmenaquinol 8 -> S-Adenosyl-homocysteine + H+ + Menaquinol 8 in the cytosol. S-adenosylmethione:2-demthylmenaquinole methyltransferase (menaquinone 8) (EC 2.1.1.163), no gene assigned.
- S-Adenosyl-L-methionine + 2-Octaprenyl-3-methyl-5-hydroxy-6-methoxy-1,4-benzoquinone -> S-Adenosyl-homocysteine + H+ + Ubiquinol-8 in the cytosol. 5-demethylubiquinone-8 methyltransferase (EC 2.1.1.64), no gene assigned.

Subsystem: superpathway of chorismate metabolism